One subsystem of AGORA2 Enterococcus faecium 9830091 5, a genome-scale metabolic model of Enterococcus faecium 9830091 5, version 2.01: 11 reactions and 13 genes.

1. 3-deoxy-D-arabino-heptulosonate 7-phosphate synthetase, EC 4.1.2.15
   D-Erythrose 4-phosphate + H2O + Phosphoenolpyruvate => 2-Dehydro-3-deoxy-D-arabino-heptonate 7-phosphate + phosphate  (cytosol)
   Genes: unknown genes and SGG_RS07515

2. 3-dehydroquinate synthase, EC 4.2.3.4
   2-Dehydro-3-deoxy-D-arabino-heptonate 7-phosphate => 3-Dehydroquinate + phosphate  (cytosol)
   Genes: SGG_RS07520

3. 3-dehydroquinate dehydratase, irreversible, EC 4.2.1.10
   3-Dehydroquinate => 3-Dehydroshikimate + H2O  (cytosol)
   Genes: SGG_RS06645

4. shikimate dehydrogenase, EC 1.1.1.25
   3-Dehydroshikimate + H+ + NADPH <=> NADP+ + Shikimate  (cytosol)
   Genes: SGG_RS08600

5. shikimate kinase, EC 2.7.1.71
   ATP + Shikimate => ADP + H+ + Shikimate 5-phosphate  (cytosol)
   Genes: 1157433.3.862_1.peg

6. 3-phosphoshikimate 1-carboxyvinyltransferase, EC 2.5.1.19
   Phosphoenolpyruvate + Shikimate 5-phosphate <=> 5-O-(1-Carboxyvinyl)-3-phosphoshikimate + phosphate  (cytosol)
   Genes: 1157433.3.861_6.peg

7. chorismate synthase, EC 4.2.3.5
   5-O-(1-Carboxyvinyl)-3-phosphoshikimate => chorismate + phosphate  (cytosol)
   Genes: 1157433.3.859_9.peg

8. chorismate mutase, EC 5.4.99.5
   chorismate => Prephenate  (cytosol)
   Genes: 1157433.3.166_10.peg

9. L-arogenate:2-oxoglutarate aminotransferase, EC 2.6.1.57
   L-Arogenate + Oxaloacetate <=> L-aspartate + Prephenate  (cytosol)
   Genes: 1157433.3.1972_21.peg or 1157433.3.2049_21.peg or 1157433.3.2194_21.peg or 1157433.3.2395_21.peg

10. prephenate dehydratase, EC 4.2.1.51
   H+ + Prephenate => CO2 + H2O + keto-phenylpyruvate  (cytosol)
   Genes: 1157433.3.863_13.peg

11. Phenylalanine Transaminase, EC 2.6.1.1, 2.6.1.42, 2.6.1.5, 2.6.1.57, 2.6.1.58, 2.6.1.9
   2-Oxoglutarate + L-phenylalanine <=> L-glutamate + keto-phenylpyruvate  (cytosol)
   Genes: 1157433.3.1972_21.peg or 1157433.3.2049_21.peg or 1157433.3.2194_21.peg or 1157433.3.2395_21.peg

Genes: 1157433.3.166_10.peg, 1157433.3.859_9.peg, SGG_RS07515, SGG_RS07520, SGG_RS06645, 1157433.3.1972_21.peg, 1157433.3.2049_21.peg, 1157433.3.2194_21.peg, 1157433.3.2395_21.peg, 1157433.3.863_13.peg, 1157433.3.861_6.peg, SGG_RS08600, 1157433.3.862_1.peg

Subsystem: Phenylalanine metabolism